Streptomycin biosynthesis in Burkholderia pseudomallei (strain 1106a)
Subsystem of Path2Models BMID000000140628, a genome-scale metabolic model of Burkholderia pseudomallei (strain 1106a). It holds 9 reactions and 15 genes.
The model assigns no subsystems; reactions are grouped by the KEGG pathway of their KEGG reaction, so a group may be only a fragment of its pathway. Arrows are two-way because the pipeline did not curate directions.

reaction | equation | compartment | EC | gene rule | PMID
ATP:D-glucose 6-phosphotransferase | H(+) + beta-D-glucose 6-phosphate(2-) + ADP ⇌ ATP + D-glucopyranose | intracellular | 2.7.1.1, 2.7.1.2 | BURPS1106A_3055 | -
dTDP-6-deoxy-L-talose:NADP+ 4-oxidoreductase | H(+) + dTDP-4-dehydro-6-deoxy-L-mannose(2-) + NADPH ⇌ NADP(+) + dTDP-6-deoxy-beta-L-mannose | intracellular | 1.1.1.133, 1.1.1.134 | BURPS1106A_3138 or MetaCyc_GHVF_3138_MONOMER | -
dTDP-4-dehydro-6-deoxy-D-glucose 3,5-epimerase | dTDP-4-dehydro-6-deoxy-L-mannose(2-) ⇌ dTDP-4-dehydro-6-deoxy-alpha-D-glucose | intracellular | 5.1.3.13 | BURPS1106A_3139 or MetaCyc_GHVF_3139_MONOMER | -
dTDPglucose 4,6-hydro-lyase | H2O + dTDP-4-dehydro-6-deoxy-alpha-D-glucose ⇌ dTDP-alpha-D-glucose | intracellular | 4.2.1.46 | BURPS1106A_3141 or BURPS1106A_A3029 or MetaCyc_GHVF_3141_MONOMER | -
dTTP:alpha-D-glucose-1-phosphate thymidylyltransferase | H(+) + diphosphate(3-) + dTDP-alpha-D-glucose ⇌ H(+) + dTTP(3-) + alpha-D-glucose 1-phosphate(2-) | intracellular | 2.7.7.24, 2.7.7.33 | BURPS1106A_3140 or MetaCyc_GHVF_3140_MONOMER | -
alpha-D-Glucose 1-phosphate 1,6-phosphomutase | beta-D-glucose 6-phosphate(2-) ⇌ alpha-D-glucose 1-phosphate(2-) | intracellular | 5.4.2.2, 5.4.2.5 | BURPS1106A_3119 | -
myo-Inositol:NAD+ 2-oxidoreductase | H(+) + NADH(2-) + 2,4,6/3,5-pentahydroxycyclohexanone ⇌ myo-inositol + NAD(+) | intracellular | 1.1.1.18 | BURPS1106A_1682 or BURPS1106A_1683 | -
1D-myo-Inositol 3-phosphate phosphohydrolase | H2O + 1D-myo-inositol 3-phosphate(2-) ⇌ myo-inositol + phosphate | intracellular | 3.1.3.25 | BURPS1106A_2605 or MetaCyc_GHVF_2604_MONOMER | -
1D-myo-inositol-3-phosphate lyase (isomerizing) | beta-D-glucose 6-phosphate(2-) ⇌ 1D-myo-inositol 3-phosphate(2-) | intracellular | 5.5.1.4 | - | -